GCA_036503815.1 (dienerlab/2026_strain_course): sulfolactate degradation III
Organism: an organism or community that the file does not name
8 reactions and 4 genes.

1. L-Aspartate:2-oxoglutarate aminotransferase (rxn00260_c0), EC 2.6.1.1, 2.6.1.57, 2.6.1.27
   2-Oxoglutarate + L-Aspartate <-> L-Glutamate + Oxaloacetate  (cytosol)
   Genes: AP027764_1_2898 or AP027764_1_4208 or AP027764_1_4494

2. L-Phenylalanine:2-oxoglutarate aminotransferase (rxn00493_c0), EC 2.6.1.1, 2.6.1.57, 2.6.1.27
   2-Oxoglutarate + L-Phenylalanine <-> L-Glutamate + Phenylpyruvate  (cytosol)
   Genes: AP027764_1_2898 or AP027764_1_4208 or AP027764_1_4494

3. L-Tyrosine:2-oxoglutarate aminotransferase (rxn00527_c0), EC 2.6.1.1, 2.6.1.57, 2.6.1.27
   2-Oxoglutarate + L-Tyrosine <-> L-Glutamate + p-hydroxyphenylpyruvate  (cytosol)
   Genes: AP027764_1_2898 or AP027764_1_4208 or AP027764_1_4494

4. L-Cysteine:2-oxoglutarate aminotransferase (rxn00647_c0), EC 2.6.1.1, 2.6.1.57, 2.6.1.27
   2-Oxoglutarate + L-Cysteine <-> L-Glutamate + Mercaptopyruvate  (cytosol)
   Genes: AP027764_1_2898 or AP027764_1_4208 or AP027764_1_4494

5. L-Cysteate:2-oxoglutarate aminotransferase (rxn01757_c0), EC 2.6.1.1, 2.6.1.57, 2.6.1.27
   2-Oxoglutarate + L-Cysteate <-> L-Glutamate + 3-Sulfopyruvate  (cytosol)
   Genes: AP027764_1_2898 or AP027764_1_4208 or AP027764_1_4494

6. 3-Sulfino-L-alanine:2-oxoglutarate aminotransferase (rxn01906_c0), EC 2.6.1.1, 2.6.1.57, 2.6.1.27
   2-Oxoglutarate + 3-Sulfinoalanine <-> L-Glutamate + 3-Sulfinopyruvate  (cytosol)
   Genes: AP027764_1_2898 or AP027764_1_4208 or AP027764_1_4494

7. L-erythro-4-Hydroxyglutamate:2-oxoglutarate aminotransferase (rxn15507_c0), EC 2.6.1.1, 2.6.1.57, 2.6.1.27
   2-Oxoglutarate + (2S,4R)-2-amino-4-hydroxypentanedioate <-> L-Glutamate + (2R)-2-hydroxy-4-oxopentanedioate  (cytosol)
   Genes: AP027764_1_2898 or AP027764_1_4208 or AP027764_1_4494

8. L-cysteate bisulfite-lyase (deaminating) (rxn07450_c0), EC 4.4.1.25
   H2O + L-Cysteate -> Pyruvate + NH3 + Sulfite  (cytosol)
   Genes: AP027764_1_1962